One subsystem of Lactobacillus rhamnosus strain Lrh39 (Tjmoutinho/Lactobacillus), a genome-scale metabolic model of Lacticaseibacillus rhamnosus: 45 reactions and 43 genes.
The model file names no subsystems; reactions are grouped by the subsystem or pathway that their identifiers have in BiGG, VMH, KEGG or MetaCyc, so a group may be only a fragment of its pathway.

1. ATP:CMP phosphotransferase, EC 2.7.4.14, 2.7.4.25
   ATP + CMP + H+ <-> ADP + CDP  (cytosol)
   Genes: 47715_._278_._peg_._1338 or 47715_._278_._peg_._1339

2. 2'-Deoxycytidine diphosphate:oxidized-thioredoxin 2'-oxidoreductase, EC 1.17.4.1
   CDP + trdrd -> H2O + dCDP + trdox  (cytosol)
   Genes: (47715_._278_._peg_._1454 or 47715_._278_._peg_._1455) and 47715_._278_._peg_._1453 and 47715_._278_._peg_._2513

3. ATP:dCDP phosphotransferase, EC 2.7.4.6
   ATP + dCDP <-> ADP + dCTP  (cytosol)
   Genes: 47715_._278_._peg_._2524

4. dCTP aminohydrolase (dUMP-forming), EC 3.5.4.30
   2 H2O + dCTP <-> PPi + NH3 + H+ + dUMP  (cytosol)
   Genes: 47715_._278_._peg_._2124

5. ATP:deoxyuridine 5'-phosphotransferase, EC 2.7.1.21
   ATP + Deoxyuridine <-> ADP + H+ + dUMP  (cytosol)
   Genes: 47715_._278_._peg_._306

6. ATP:dUMP phosphotransferase, EC 2.7.4.4, 2.7.4.9
   ATP + H+ + dUMP <-> ADP + dUDP  (cytosol)
   Genes: 47715_._278_._peg_._855

7. ATP:dUDP phosphotransferase, EC 2.7.4.6
   ATP + dUDP <-> ADP + dUTP  (cytosol)
   Genes: 47715_._278_._peg_._2524

8. dUTP nucleotidohydrolase, EC 3.6.1.19, 3.6.1.23
   H2O + dUTP -> PPi + 2 H+ + dUMP  (cytosol)
   Genes: 47715_._278_._peg_._3112 or 47715_._278_._peg_._997

9. 5,10-Methylenetetrahydrofolate:dUMP C-methyltransferase, EC 2.1.1.45
   5-10-Methylenetetrahydrofolate + dUMP -> dTMP + Dihydrofolate  (cytosol)
   Genes: 47715_._278_._peg_._1350

10. ATP:thymidine 5'-phosphotransferase, EC 2.7.1.21
   ATP + Thymidine <-> ADP + H+ + dTMP  (cytosol)
   Genes: 47715_._278_._peg_._306

11. ATP:dTMP phosphotransferase, EC 2.7.4.12, 2.7.4.13, 2.7.4.9
   ATP + H+ + dTMP <-> ADP + dTDP  (cytosol)
   Genes: 47715_._278_._peg_._3032

12. ATP:dTDP phosphotransferase, EC 2.7.4.6
   ATP + dTDP <-> ADP + TTP  (cytosol)
   Genes: 47715_._278_._peg_._2524

13. ATP:dCMP phosphotransferase, EC 2.7.4.14, 2.7.4.25
   ATP + H+ + dCMP <-> ADP + dCDP  (cytosol)
   Genes: 47715_._278_._peg_._1338 or 47715_._278_._peg_._1339

14. NADPH:oxidized-thioredoxin oxidoreductase, EC 1.6.4.5, 1.8.1.9
   NADPH + H+ + trdox <-> NADP + trdrd  (cytosol)
   Genes: 47715_._278_._peg_._2447 or 47715_._278_._peg_._947

15. 2'-Deoxyuridine 5'-triphosphate:oxydized-thioredoxin 2'-oxidoreductase, EC 1.17.4.2
   CTP + trdrd -> H2O + dCTP + trdox  (cytosol)
   Genes: 47715_._278_._peg_._1858

16. 2'-Deoxyuridine 5'-triphosphate:oxydized-thioredoxin 2'-oxidoreductase, EC 1.17.4.2
   UTP + trdrd -> H2O + dUTP + trdox  (cytosol)
   Genes: 47715_._278_._peg_._1858

17. 2'-Deoxyuridine 5'-diphosphate:oxidized-thioredoxin 2'-oxidoreductase, EC 1.17.4.1
   UDP + trdrd -> H2O + dUDP + trdox  (cytosol)
   Genes: (47715_._278_._peg_._1454 or 47715_._278_._peg_._1455) and 47715_._278_._peg_._1453 and 47715_._278_._peg_._2513

18. ATP:CDP phosphotransferase, EC 2.7.4.6
   ATP + CDP <-> ADP + CTP  (cytosol)
   Genes: 47715_._278_._peg_._2524

19. UTP:ammonia ligase(ADP-forming), EC 6.3.4.2
   ATP + NH3 + UTP <-> ADP + Phosphate + CTP + 2 H+  (cytosol)
   Genes: 47715_._278_._peg_._1969 or 47715_._278_._peg_._2886

20. dCMP aminohydrolase, EC 3.5.4.12
   H2O + H+ + dCMP -> NH3 + dUMP  (cytosol)
   Genes: 47715_._278_._peg_._1477

21. (S)-Dihydroorotate amidohydrolase, EC 3.5.2.3
   H2O + S-Dihydroorotate <-> H+ + N-Carbamoyl-L-aspartate  (cytosol)
   Genes: 47715_._278_._peg_._1433 or 47715_._278_._peg_._1434

22. ITP:cytidine 5'-phosphotransferase, EC 2.7.1.48
   ITP + Cytidine <-> CMP + H+ + IDP  (cytosol)
   Genes: 47715_._278_._peg_._1338 or 47715_._278_._peg_._1339

23. ITP:uridine 5'-phosphotransferase, EC 2.7.1.48
   ITP + Uridine <-> H+ + IDP + UMP  (cytosol)
   Genes: 47715_._278_._peg_._2255

24. GTP:uridine 5'-phosphotransferase, EC 2.7.1.48
   GTP + Uridine <-> GDP + H+ + UMP  (cytosol)
   Genes: 47715_._278_._peg_._2255

25. ATP:UMP phosphotransferase, EC 2.7.4.14, 2.7.4.22, 2.7.4.4
   ATP + H+ + UMP <-> ADP + UDP  (cytosol)
   Genes: 47715_._278_._peg_._1579 or 47715_._278_._peg_._855

26. ATP:uridine 5'-phosphotransferase, EC 2.7.1.48
   ATP + Uridine <-> ADP + H+ + UMP  (cytosol)
   Genes: 47715_._278_._peg_._2255

27. GTP:cytidine 5'-phosphotransferase, EC 2.7.1.-, 2.7.1.48
   GTP + Cytidine <-> GDP + CMP + H+  (cytosol)
   Genes: 47715_._278_._peg_._2255

28. 2',3'-Cyclic CMP 3'-nucleotidohydrolase, EC 3.1.4.16
   H2O + 2',3'-Cyclic CMP -> H+ + 3'-CMP  (cytosol)
   Genes: 47715_._278_._peg_._1313

29. 2',3'-Cyclic UMP 3'-nucleotidohydrolase, EC 3.1.4.16
   H2O + 2',3'-Cyclic UMP -> H+ + 3'-UMP  (cytosol)
   Genes: 47715_._278_._peg_._1313

30. hydrogen-carbonate:L-glutamine amido-ligase (ADP-forming, carbamate-phosphorylating), EC 6.3.5.5
   H2O + 2 ATP + L-Glutamine + H2CO3 -> 2 ADP + Phosphate + L-Glutamate + 2 H+ + Carbamoylphosphate  (cytosol)
   Genes: (47715_._278_._peg_._1430 or 47715_._278_._peg_._1431) and 47715_._278_._peg_._1432

31. Carbamoyl-phosphate:L-aspartate carbamoyltransferase, EC 2.1.3.2
   L-Aspartate + Carbamoylphosphate -> Phosphate + H+ + N-Carbamoyl-L-aspartate  (cytosol)
   Genes: 47715_._278_._peg_._1435

32. ATP:cytidine 5'-phosphotransferase, EC 2.7.1.-, 2.7.1.213, 2.7.1.48
   ATP + Cytidine <-> ADP + CMP + H+  (cytosol)
   Genes: 47715_._278_._peg_._2255

33. Deoxycytidine aminohydrolase, EC 3.5.4.14, 3.5.4.5
   H2O + H+ + Deoxycytidine -> NH3 + Deoxyuridine  (cytosol)
   Genes: 47715_._278_._peg_._2124 or 47715_._278_._peg_._864

34. deoxyuridine:orthophosphate 2-deoxy-D-ribosyltransferase, EC 2.4.2.1, 2.4.2.23, 2.4.2.3
   Phosphate + Deoxyuridine <-> Uracil + deoxyribose-1-phosphate  (cytosol)
   Genes: 47715_._278_._peg_._630 or 47715_._278_._peg_._2981

35. uracil hydro-lyase (adding D-ribose 5-phosphate;pseudouridine-5'-phosphate-forming), EC 3.2.-.-, 4.2.1.70
   Uracil + ribose-5-phosphate -> H2O + Pseudouridine 5'-phosphate  (cytosol)
   Genes: (47715_._278_._peg_._1328 or 47715_._278_._peg_._1329) and (47715_._278_._peg_._1439 or 47715_._278_._peg_._1440) and 47715_._278_._peg_._1015

36. UMP:diphosphate phospho-alpha-D-ribosyltransferase, EC 2.4.2.9
   Uracil + PRPP -> PPi + H+ + UMP  (cytosol)
   Genes: 47715_._278_._peg_._1437 and 47715_._278_._peg_._299

37. Uridine:phosphate alpha-D-ribosyltransferase, EC 2.4.2.2, 2.4.2.3
   Phosphate + Uridine <-> Uracil + Ribose 1-phosphate  (cytosol)
   Genes: 47715_._278_._peg_._2981

38. Cytidine:orthophosphate alpha-D-ribosyltransferase, EC 2.4.2.2
   Phosphate + Cytidine <-> Cytosine + Ribose 1-phosphate  (cytosol)
   Genes: 47715_._278_._peg_._2981

39. (S)-dihydroorotate:fumarate oxidoreductase, EC 1.3.3.1, 1.3.98.1
   O2 + S-Dihydroorotate -> H2O2 + Orotate  (cytosol)
   Genes: 47715_._278_._peg_._2344

40. Orotidine-5'-phosphate:diphosphate phospho-alpha-D-ribosyl-transferase, EC 2.4.2.10
   PRPP + Orotate -> PPi + H+ + Orotidylic acid  (cytosol)
   Genes: 47715_._278_._peg_._1426 or 47715_._278_._peg_._2361

41. orotidine-5'-phosphate carboxy-lyase (UMP-forming), EC 4.1.1.23
   H+ + Orotidylic acid -> CO2 + UMP  (cytosol)
   Genes: 47715_._278_._peg_._1427

42. Cytidine aminohydrolase, EC 3.5.4.5
   H2O + H+ + Cytidine -> NH3 + Uridine  (cytosol)
   Genes: 47715_._278_._peg_._2124 or 47715_._278_._peg_._864

43. ATP:UDP phosphotransferase, EC 2.7.4.6
   ATP + UDP <-> ADP + UTP  (cytosol)
   Genes: 47715_._278_._peg_._2524

44. UTP:L-glutamine amido-ligase (ADP-forming), EC 6.3.4.2
   H2O + ATP + L-Glutamine + UTP -> ADP + Phosphate + L-Glutamate + CTP + 2 H+  (cytosol)
   Genes: 47715_._278_._peg_._1969 or 47715_._278_._peg_._2886

45. UTP:cytidine 5'-phosphotransferase, EC 2.7.1.48
   UTP + Cytidine <-> UDP + CMP + H+  (cytosol)
   Genes: 47715_._278_._peg_._2255

Subsystem: Pyrimidine metabolism